One subsystem of AGORA 1.03 Fusobacterium nucleatum subsp. animalis D11, a genome-scale metabolic model of Fusobacterium nucleatum subsp. animalis D11: 12 reactions and 10 genes.

1. L-Arogenate hydro-lyase, EC 4.2.1.51, 4.2.1.91
   L-Arogenate + H+ → CO2 + H2O + L-phenylalanine  (cytosol)
   Genes: 556264.3.peg.1604

2. Phenylalanine Transaminase, EC 2.6.1.1, 2.6.1.5, 2.6.1.57
   2-Oxoglutarate + L-phenylalanine ⇌ L-glutamate(1-) + keto-phenylpyruvate  (cytosol)
   Genes: 556264.3.peg.1735

3. 3-deoxy-D-arabino-heptulosonate 7-phosphate synthetase, EC 2.5.1.54
   D-Erythrose 4-phosphate + H2O + Phosphoenolpyruvate → 2-Dehydro-3-deoxy-D-arabino-heptonate 7-phosphate + phosphate  (cytosol)
   Genes: 556264.3.peg.1756

4. 3-dehydroquinate synthase, EC 4.2.3.4
   2-Dehydro-3-deoxy-D-arabino-heptonate 7-phosphate → 3-Dehydroquinate + phosphate  (cytosol)
   Genes: 556264.3.peg.177

5. 3-dehydroquinate dehydratase, irreversible, EC 4.2.1.10
   3-Dehydroquinate → 3-Dehydroshikimate + H2O  (cytosol)
   Genes: 556264.3.peg.2103

6. shikimate dehydrogenase, EC 1.1.1.25, 1.1.1.282
   3-Dehydroshikimate + H+ + NADPH ⇌ NADP+ + Shikimate  (cytosol)
   Genes: 556264.3.peg.2104

7. shikimate kinase, EC 2.7.1.71
   ATP + Shikimate → ADP + H+ + Shikimate 5-phosphate  (cytosol)
   Genes: 556264.3.peg.1978

8. 3-phosphoshikimate 1-carboxyvinyltransferase, EC 2.5.1.19
   Phosphoenolpyruvate + Shikimate 5-phosphate ⇌ 5-O-(1-Carboxyvinyl)-3-phosphoshikimate + phosphate  (cytosol)
   Genes: 556264.3.peg.871

9. chorismate synthase, EC 4.2.3.5
   5-O-(1-Carboxyvinyl)-3-phosphoshikimate → chorismate + phosphate  (cytosol)
   Genes: 556264.3.peg.870

10. chorismate mutase, EC 5.4.99.5
   chorismate → Prephenate  (cytosol)
   Genes: 556264.3.peg.2105

11. L-arogenate:2-oxoglutarate aminotransferase
   L-Arogenate + Oxaloacetate ⇌ L-aspartate(1-) + Prephenate  (cytosol)
   Genes: 556264.3.peg.1735

12. prephenate dehydratase, EC 4.2.1.51, 4.2.1.91
   H+ + Prephenate → CO2 + H2O + keto-phenylpyruvate  (cytosol)
   Genes: 556264.3.peg.1604

Genes: 556264.3.peg.1604, 556264.3.peg.2105, 556264.3.peg.870, 556264.3.peg.1756, 556264.3.peg.177, 556264.3.peg.2103, 556264.3.peg.1735, 556264.3.peg.871, 556264.3.peg.2104, 556264.3.peg.1978

Subsystem: Phenylalanine metabolism